Fluorobenzoate degradation - Mesorhizobium sp. 8
KEGG pathway mesr00364
Organism: Mesorhizobium sp. 8 (Prokaryotes > Bacteria > Alphaproteobacteria > Mesorhizobium)
Projected from a reference pathway through KEGG orthologs, so not all of it need apply to this organism.
Only part of this genome's gene assignments is listed here.
Class: Metabolism > Xenobiotics biodegradation and metabolism

## Reactions
* Bromoxynil => 3,5-Dibromo-4-hydroxybenzamide. Bromoxynil + H2O <=> 3,5-Dibromo-4-hydroxybenzamide (R07780, EC 4.2.1.84). Catalysed by nitrile hydratase subunit alpha: nthA (FGU64_05865); nitrile hydratase subunit beta: nthB (FGU64_05860).
* 5-Fluoromuconolactone => 2-Maleylacetate. 5-Fluoromuconolactone + H2O <=> 2-Maleylacetate + Hydrofluoric acid (R08120, EC 3.1.1.45). Catalysed by carboxymethylenebutenolidase: FGU64_18265.
* 4-Fluoromuconolactone => 2-Maleylacetate. 4-Fluoromuconolactone + H2O <=> 2-Maleylacetate + Hydrofluoric acid (R08121, EC 3.1.1.45). Catalysed by carboxymethylenebutenolidase: FGU64_18265.
